One subsystem of Path2Models BMID000000142728, a genome-scale metabolic model of Mycobacterium chubuense (strain NBB4): 1 reaction and 1 gene.
The model assigns no subsystems; reactions are grouped by the KEGG pathway of their KEGG reaction, so a group may be only a fragment of its pathway. Arrows are two-way because the pipeline did not curate directions.

1. Pregnanediol:NAD+ oxidoreductase, EC 1.1.1.53
   H(+) + NADH(2-) + 3beta-hydroxy-5beta-pregnan-20-one ⇌ Pregnanediol + NAD(+)  (intracellular)
   Genes: Mycch_2878

Subsystem: Steroid hormone biosynthesis